Pentose phosphate pathway in Salmonella dublin (strain CT_02021853)
Subsystem of Path2Models BMID000000140723, a genome-scale metabolic model of Salmonella dublin (strain CT_02021853). It holds 31 reactions and 62 genes.
The model assigns no subsystems; reactions are grouped by the KEGG pathway of their KEGG reaction, so a group may be only a fragment of its pathway. Arrows are two-way because the pipeline did not curate directions.

1. D-fructose-1,6-bisphosphate D-glyceraldehyde-3-phosphate-lyase (glycerone-phosphate-forming), EC 4.1.2.13
   D-fructofuranose 1,6-bisphosphate(4-) ⇌ D-glyceraldehyde 3-phosphate + glycerone phosphate  (intracellular)
   Genes: SeD_A3410 or MetaCyc_GH9O_692_MONOMER or MetaCyc_GH9O_880_MONOMER or MetaCyc_GH9O_3619_MONOMER or MetaCyc_GH9O_3816_MONOMER or MetaCyc_GH9O_4688_MONOMER or MetaCyc_GH9O_4971_MONOMER or MetaCyc_GH9O_5042_MONOMER

2. 2-dehydro-3-deoxy-D-gluconate-6-phosphate D-glyceraldehyde-3-phosphate-lyase, EC 4.1.2.-, 4.1.2.14
   pyruvate + D-glyceraldehyde 3-phosphate ⇌ 2-dehydro-3-deoxy-6-phosphonato-D-gluconate(3-)  (intracellular)
   Genes: SeD_A1365 or MetaCyc_GH9O_1283_MONOMER

3. 6-Phospho-D-gluconate hydro-lyase(2-dehydro-3-deoxy-6-phospho-D-gluconate-forming), EC 4.2.1.12
   H2O + 2-dehydro-3-deoxy-6-phosphonato-D-gluconate(3-) ⇌ 6-phosphonatooxy-D-gluconate  (intracellular)
   Genes: SeD_A1363 or MetaCyc_GH9O_1282_MONOMER

4. 6-phospho-D-gluconate:NADP+ 2-oxidoreductase (decarboxylating), EC 1.1.1.-, 1.1.1.44
   CO(2) + D-ribulose 5-phosphate(2-) + NADPH ⇌ 6-phosphonatooxy-D-gluconate + NADP(+)  (intracellular)
   Genes: SeD_A2420 or MetaCyc_GH9O_949_MONOMER

5. 6-Phospho-D-glucono-1,5-lactone lactonohydrolase, EC 3.1.1.31
   H2O + 6-O-phosphono-D-glucono-1,5-lactone ⇌ H(+) + 6-phosphonatooxy-D-gluconate  (intracellular)
   Genes: SeD_A0880 or MetaCyc_GH9O_2732_MONOMER

6. ATP:D-Gluconate 6-phosphotransferase, EC 2.7.1.12
   H(+) + 6-phosphonatooxy-D-gluconate + ADP ⇌ ATP + D-gluconate  (intracellular)
   Genes: SeD_A3911 or SeD_A4870 or MetaCyc_GH9O_4387_MONOMER or MetaCyc_GH9O_5632_MONOMER

7. D-gluconate:NADP+ 2-oxidoreductase, EC 1.1.1.215
   H(+) + 2-dehydro-D-gluconate + NADPH ⇌ D-gluconate + NADP(+)  (intracellular)
   Genes: SeD_A4029 or MetaCyc_GH9O_4520_MONOMER

8. D-Gluconate:(acceptor) 2-oxidoreductase, EC 1.1.99.3
   H(+) + D-gluconate + FAD ⇌ H(+) + FADH2 + 2-dehydro-D-gluconate  (intracellular)
   Genes: SeD_A4029

9. D-Glucono-1,5-lactone lactonohydrolase, EC 3.1.1.17
   H2O + D-glucono-1,5-lactone ⇌ H(+) + D-gluconate  (intracellular)

10. D-glucose-6-phosphate:NADP+ 1-oxidoreductase, EC 1.1.1.49
   H(+) + 6-O-phosphono-D-glucono-1,5-lactone + NADPH ⇌ NADP(+) + beta-D-glucose 6-phosphate(2-)  (intracellular)
   Genes: SeD_A1362 or MetaCyc_GH9O_1280_MONOMER

11. alpha-D-Glucose 6-phosphate ketol-isomerase, EC 5.1.3.15, 5.3.1.9
   alpha-D-glucose 6-phosphate(2-) ⇌ beta-D-glucose 6-phosphate(2-)  (intracellular)
   Genes: SeD_A4615 or SeD_A2067

12. beta-D-Glucose:NADP+ 1-oxoreductase, EC 1.1.1.119, 1.1.1.47
   H(+) + D-glucono-1,5-lactone + NADPH ⇌ beta-D-glucose + NADP(+)  (intracellular)
   Genes: MetaCyc_GH9O_207_MONOMER

13. ATP:2-dehydro-3-deoxy-D-gluconate 6-phosphotransferase, EC 2.7.1.45
   H(+) + 2-dehydro-3-deoxy-6-phosphonato-D-gluconate(3-) + ADP ⇌ ATP + 2-dehydro-3-deoxy-D-gluconate  (intracellular)
   Genes: MetaCyc_GH9O_4476_MONOMER

14. 2-deoxy-D-ribose-5-phosphate acetaldehyde-lyase (D-glyceraldehyde-3-phosphate-forming), EC 4.1.2.4
   D-glyceraldehyde 3-phosphate + acetaldehyde ⇌ 2-deoxy-D-ribofuranose 5-phosphate(2-)  (intracellular)
   Genes: SeD_A4982 or MetaCyc_GH9O_5736_MONOMER

15. R02750, EC 2.7.1.15
   H(+) + 2-deoxy-D-ribofuranose 5-phosphate(2-) + ADP ⇌ ATP + Deoxyribose  (intracellular)
   Genes: SeD_A4182 or SeD_A4277

16. 2-deoxy-D-ribose 1-phosphate 1,5-phosphomutase, EC 5.4.2.7
   2-deoxy-alpha-D-ribose 1-phosphate(2-) ⇌ 2-deoxy-D-ribofuranose 5-phosphate(2-)  (intracellular)
   Genes: SeD_A4984 or MetaCyc_GH9O_5738_MONOMER

17. Sedoheptulose-7-phosphate:D-glyceraldehyde-3-phosphate glycolaldehyde transferase, EC 2.2.1.1
   sedoheptulose 7-phosphate(2-) + D-glyceraldehyde 3-phosphate ⇌ D-xylulose 5-phosphate(2-) + D-ribose 5-phosphate  (intracellular)
   Genes: SeD_A2689 or SeD_A2690 or SeD_A2840 or SeD_A3418 or MetaCyc_GH9O_476_MONOMER or MetaCyc_GH9O_3825_MONOMER

18. ATP:D-ribose-5-phosphate diphosphotransferase, EC 2.7.6.1
   H(+) + AMP + 5-phosphoribosyl diphosphate ⇌ ATP + D-ribose 5-phosphate  (intracellular)
   Genes: SeD_A1541 or MetaCyc_GH9O_1444_MONOMER

19. D-Ribose 1,5-phosphomutase, EC 5.4.2.2, 5.4.2.7
   alpha-D-ribose 1-phosphate(2-) ⇌ D-ribose 5-phosphate  (intracellular)
   Genes: SeD_A4984 or SeD_A0806 or MetaCyc_GH9O_5738_MONOMER

20. ATP:D-ribose 5-phosphotransferase, EC 2.7.1.15
   H(+) + ADP + D-ribose 5-phosphate ⇌ ATP + beta-D-ribose  (intracellular)
   Genes: SeD_A4182 or SeD_A4277

21. D-ribose-5-phosphate aldose-ketose-isomerase, EC 5.3.1.20, 5.3.1.6
   D-ribulose 5-phosphate(2-) ⇌ D-ribose 5-phosphate  (intracellular)
   Genes: MetaCyc_GH9O_3808_MONOMER

22. D-Ribulose-5-phosphate 3-epimerase, EC 5.1.3.1
   D-xylulose 5-phosphate(2-) ⇌ D-ribulose 5-phosphate(2-)  (intracellular)
   Genes: SeD_A3851 or SeD_A4479 or MetaCyc_GH9O_4323_MONOMER

23. D-Fructose 6-phosphate:D-glyceraldehyde-3-phosphate glycolaldehyde transferase, EC 2.2.1.1
   D-xylulose 5-phosphate(2-) + D-erythrose 4-phosphate(2-) ⇌ D-glyceraldehyde 3-phosphate + beta-D-fructofuranose 6-phosphate(2-)  (intracellular)
   Genes: SeD_A2689 or SeD_A2690 or SeD_A2840 or SeD_A3418 or MetaCyc_GH9O_476_MONOMER or MetaCyc_GH9O_3825_MONOMER

24. sedoheptulose-7-phosphate:D-glyceraldehyde-3-phosphate glyceronetransferase, EC 2.2.1.2
   D-erythrose 4-phosphate(2-) + beta-D-fructofuranose 6-phosphate(2-) ⇌ sedoheptulose 7-phosphate(2-) + D-glyceraldehyde 3-phosphate  (intracellular)
   Genes: SeD_A0007 or SeD_A2839 or MetaCyc_GH9O_7_MONOMER or MetaCyc_GH9O_477_MONOMER

25. ATP:D-fructose-6-phosphate 1-phosphotransferase, EC 2.7.1.11
   H(+) + D-fructofuranose 1,6-bisphosphate(4-) + ADP ⇌ ATP + beta-D-fructofuranose 6-phosphate(2-)  (intracellular)
   Genes: SeD_A2018 or SeD_A4460 or SeD_A4484 or SeD_A4814 or MetaCyc_GH9O_2011_MONOMER or MetaCyc_GH9O_5024_MONOMER

26. D-Fructose-1,6-bisphosphate 1-phosphohydrolase, EC 3.1.3.11
   H2O + D-fructofuranose 1,6-bisphosphate(4-) ⇌ beta-D-fructofuranose 6-phosphate(2-) + phosphate  (intracellular)
   Genes: SeD_A4484 or SeD_A4814 or SeD_A2018 or SeD_A4460 or MetaCyc_GH9O_5050_MONOMER or MetaCyc_GH9O_5545_MONOMER

27. alpha-D-Glucose 6-phosphate ketol-isomerase, EC 5.3.1.9
   beta-D-fructofuranose 6-phosphate(2-) ⇌ alpha-D-glucose 6-phosphate(2-)  (intracellular)
   Genes: SeD_A4615 or MetaCyc_GH9O_5189_MONOMER

28. ADP:D-fructose-6-phosphate 1-phosphotransferase, EC 2.7.1.146
   H(+) + AMP + D-fructofuranose 1,6-bisphosphate(4-) ⇌ ADP + beta-D-fructofuranose 6-phosphate(2-)  (intracellular)
   Genes: SeD_A2018 or SeD_A4460 or SeD_A4484 or SeD_A4814

29. D-glucose:ubiquinone oxidoreductase, EC 1.1.5.2
   D-glucono-1,5-lactone + Ubiquinol ⇌ D-glucopyranose + Ubiquinone  (intracellular)
   Genes: SeD_A0184

30. D-glucose:acceptor 1-oxidoreductase, EC 1.1.99.10, 1.1.99.35
   AH2 + D-glucono-1,5-lactone ⇌ D-glucopyranose + an oxidized electron acceptor  (intracellular)
   Genes: SeD_A0184 or MetaCyc_GH9O_207_MONOMER

31. ATP:(R)-glycerate 2-phosphotransferase, EC 2.7.1.165, 2.7.1.31
   H(+) + 2-phospho-D-glycerate + ADP ⇌ D-glycerate + ATP  (intracellular)
   Genes: MetaCyc_GH9O_4043_MONOMER

Genes: SeD_A3410, MetaCyc_GH9O_692_MONOMER, MetaCyc_GH9O_880_MONOMER, MetaCyc_GH9O_3619_MONOMER, MetaCyc_GH9O_3816_MONOMER, MetaCyc_GH9O_4688_MONOMER, MetaCyc_GH9O_4971_MONOMER, MetaCyc_GH9O_5042_MONOMER, SeD_A2018, SeD_A4460, SeD_A4484, SeD_A4814, MetaCyc_GH9O_2011_MONOMER, MetaCyc_GH9O_5024_MONOMER, MetaCyc_GH9O_5050_MONOMER, MetaCyc_GH9O_5545_MONOMER, SeD_A4615, MetaCyc_GH9O_5189_MONOMER, SeD_A2067, SeD_A1365, MetaCyc_GH9O_1283_MONOMER, SeD_A4182, SeD_A4277, SeD_A4984, MetaCyc_GH9O_5738_MONOMER, SeD_A4982, MetaCyc_GH9O_5736_MONOMER, SeD_A1541, MetaCyc_GH9O_1444_MONOMER, SeD_A0806, SeD_A2689, SeD_A2690, SeD_A2840, SeD_A3418, MetaCyc_GH9O_476_MONOMER, MetaCyc_GH9O_3825_MONOMER, SeD_A3851, SeD_A4479, MetaCyc_GH9O_4323_MONOMER, SeD_A2420, MetaCyc_GH9O_949_MONOMER, SeD_A0880, MetaCyc_GH9O_2732_MONOMER, SeD_A1362, MetaCyc_GH9O_1280_MONOMER, SeD_A1363, MetaCyc_GH9O_1282_MONOMER, SeD_A3911, SeD_A4870, MetaCyc_GH9O_4387_MONOMER, MetaCyc_GH9O_5632_MONOMER, SeD_A0184, SeD_A0007, SeD_A2839, MetaCyc_GH9O_7_MONOMER, MetaCyc_GH9O_477_MONOMER, SeD_A4029, MetaCyc_GH9O_4520_MONOMER, MetaCyc_GH9O_207_MONOMER, MetaCyc_GH9O_4043_MONOMER, MetaCyc_GH9O_4476_MONOMER, MetaCyc_GH9O_3808_MONOMER